phosphatidylethanolamine biosynthesis I in an organism or community that the file does not name
Subsystem of YL27 (AGStecher/OMM12-Resource), a genome-scale metabolic model of an organism or community that the file does not name. It holds 17 reactions and 1 gene.

1. Phsophatidyl-L-serine carboxy-lyase (rxn06090_c0), EC 4.1.1.65
   H+ + ps_BS -> CO2 + Phosphatidylethanolamine  (cytosol)
   Genes: QQR08134_1

2. Phosphatidylserine decarboxylase (n-C12:0) (rxn09197_c0), EC 4.1.1.65
   2 H+ + phosphatidylserine didodecanoyl -> CO2 + phosphatidylethanolamine didodecanoyl  (cytosol)
   Genes: QQR08134_1

3. Phosphatidylserine decarboxylase (n-C14:0) (rxn09198_c0), EC 4.1.1.65
   2 H+ + phosphatidylserine ditetradecanoyl -> CO2 + phosphatidylethanolamine ditetradecanoyl  (cytosol)
   Genes: QQR08134_1

4. Phosphatidylserine decarboxylase (n-C14:1) (rxn09199_c0), EC 4.1.1.65
   2 H+ + phosphatidylserine ditetradec-7-enoyl -> CO2 + phosphatidylethanolamine ditetradec-7-enoyl  (cytosol)
   Genes: QQR08134_1

5. Phosphatidylserine decarboxylase (n-C16:0) (rxn09200_c0), EC 4.1.1.65
   2 H+ + phosphatidylserine dihexadecanoyl -> CO2 + phosphatidylethanolamine dihexadecanoyl  (cytosol)
   Genes: QQR08134_1

6. Phosphatidylserine decarboxylase (n-C16:1) (rxn09201_c0), EC 4.1.1.65
   2 H+ + phosphatidylserine dihexadec-9-enoyl -> CO2 + phosphatidylethanolamine dihexadec-9enoyl  (cytosol)
   Genes: QQR08134_1

7. Phosphatidylserine decarboxylase (n-C18:0) (rxn09202_c0), EC 4.1.1.65
   2 H+ + phosphatidylserine dioctadecanoyl -> CO2 + phosphatidylethanolamine dioctadecanoyl  (cytosol)
   Genes: QQR08134_1

8. Phosphatidylserine decarboxylase (n-C18:1) (rxn09203_c0), EC 4.1.1.65
   2 H+ + phosphatidylserine dioctadec-11-enoyl -> CO2 + phosphatidylethanolamine dioctadec-11-enoyl  (cytosol)
   Genes: QQR08134_1

9. Phosphatidylserine decarboxylase (Ecoli) (rxn10110_c0), EC 4.1.1.65
   H+ + phosphatidylserine (Ecoli) -> CO2 + Phosphatidylethanolamine (Ecoli)  (cytosol)
   Genes: QQR08134_1

10. isoheptadecanoyl-phosphatidylserine decarboxylase (rxn10232_c0), EC 4.1.1.65
   2 H+ + Diisoheptadecanoylphosphatidylserine <-> CO2 + Diisoheptadecanoylphosphatidylethanolamine  (cytosol)
   Genes: QQR08134_1

11. anteisoheptadecanoyl-phosphatidylserine decarboxylase (rxn10233_c0), EC 4.1.1.65
   2 H+ + Dianteisoheptadecanoylphosphatidylserine <-> CO2 + Dianteisoheptadecanoylphosphatidylethanolamine  (cytosol)
   Genes: QQR08134_1

12. isotetradecanoyl-phosphatidylserine decarboxylase (rxn10234_c0), EC 4.1.1.65
   2 H+ + Diisotetradecanoylphosphatidylserine <-> CO2 + Diisotetradecanoylphosphatidylethanolamine  (cytosol)
   Genes: QQR08134_1

13. isopentadecanoyl-phosphatidylserine decarboxylase (rxn10235_c0), EC 4.1.1.65
   2 H+ + Diisopentadecanoylphosphatidylserine <-> CO2 + Diisopentadecanoylphosphatidylethanolamine  (cytosol)
   Genes: QQR08134_1

14. anteisopentadecanoyl-phosphatidylserine decarboxylase (rxn10236_c0), EC 4.1.1.65
   2 H+ + Dianteisopentadecanoylphosphatidylserine <-> CO2 + Dianteisopentadecanoylphosphatidylethanolamine  (cytosol)
   Genes: QQR08134_1

15. isohexadecanoyl-phosphatidylserine decarboxylase (rxn10237_c0), EC 4.1.1.65
   2 H+ + Diisohexadecanoylphosphatidylserine <-> CO2 + Diisohexadecanoylphosphatidylethanolamine  (cytosol)
   Genes: QQR08134_1

16. archaetidylserine decarboxylase (rxn10440_c0), EC 4.1.1.65
   H+ + 2,3-O-phytanyl-sn-glycero-1-phosphoserine -> CO2 + 2,3-O-phytanyl-sn-glycero-1-phosphoethanolamine  (cytosol)
   Genes: QQR08134_1

17. hydroxyarchaetidylserine decarboxylase (rxn10553_c0), EC 4.1.1.65
   H+ + 2-O-(3’-hydroxy)phytanyl-3-O-phytanyl-sn-glycero-l-phosphoserine -> CO2 + 2-O-(3’-hydroxy)phytanyl-3-O-phytanyl-sn-glycero-l-phosphoethanolamine  (cytosol)
   Genes: QQR08134_1